One subsystem of Lactobacillus parabuchneri strain FAM21731 (Tjmoutinho/Lactobacillus), a genome-scale metabolic model of Lentilactobacillus parabuchneri: 9 reactions and 9 genes.
The model file names no subsystems; reactions are grouped by the subsystem or pathway that their identifiers have in BiGG, VMH, KEGG or MetaCyc, so a group may be only a fragment of its pathway.

- Phosphate + TRHL <=> D-Glucose + beta-D-Glucose 1-phosphate in the cytosol. alpha,alpha-Trehalose:orthophosphate beta-D-glucosyltransferase (EC 2.4.1.64), encoded by 152331_._16_._peg_._1117.
- Phosphate + Maltose <=> D-Glucose + beta-D-Glucose 1-phosphate in the cytosol. Maltose:phosphate 1-beta-D-glucosyltransferase (EC 2.4.1.8), encoded by 152331_._16_._peg_._1117.
- H2O + Amylotriose <=> D-Glucose + Maltose in the cytosol. Maltodextrin glucosidase (maltotriose) (EC 2.4.1.8, 3.2.1.20), encoded by 152331_._16_._peg_._1541.
- H2O + TRHL <=> 2 D-Glucose in the cytosol. alpha,alpha-Trehalose glucohydrolase (EC 3.2.1.28), encoded by 152331_._16_._peg_._1522 or 152331_._16_._peg_._735.
- H2O + Maltose => 2 D-Glucose in the cytosol. maltose glucohydrolase (EC 3.2.1.20), encoded by 152331_._16_._peg_._1541 or (152331_._16_._peg_._1516 or 152331_._16_._peg_._952).
- beta-D-Glucose 1-phosphate <=> beta-D-Glucose 6-phosphate in the cytosol. beta-D-Glucose 1-phosphate 1,6-phosphomutase (EC 5.4.2.6), encoded by 152331_._16_._peg_._2047 or 152331_._16_._peg_._2047.
- H2O + CELB => 2 beta-D-Glucose in the cytosol. cellobiose glucohydrolase (EC 3.2.1.21), encoded by 152331_._16_._peg_._1020.
- H2O + CELB => 2 D-Glucose in the cytosol. cellobiose glucohydrolase (EC 3.2.1.21, 3.2.1.74), encoded by 152331_._16_._peg_._1020.
- Phosphate + Sucrose <=> D-Fructose + Glucose-1-phosphate in the cytosol. sucrose:phosphate alpha-D-glucosyltransferase (EC 2.4.1.7), encoded by 152331_._16_._peg_._1515.

Genes: 152331_._16_._peg_._1541, 152331_._16_._peg_._1516, 152331_._16_._peg_._952, 152331_._16_._peg_._1117, 152331_._16_._peg_._1020, 152331_._16_._peg_._2047, 152331_._16_._peg_._1522, 152331_._16_._peg_._735, 152331_._16_._peg_._1515

Subsystem: Starch and sucrose metabolism